One subsystem of Published model iJN678, a genome-scale metabolic model of Synechocystis sp. PCC 6803: 2 reactions and 2 genes.
The model file names no subsystems; reactions are grouped by the subsystem or pathway that their identifiers have in BiGG, VMH, KEGG or MetaCyc, so a group may be only a fragment of its pathway.

1. Peptidoglycan subunit synthesis Synechocystis sp. PCC6803
   Undecaprenyl-diphospho-N-acetylmuramoyl-(N-acetylglucosamine)-L-ala-D-glu-meso-2,6-diaminopimeloyl-D-ala-D-ala => H+ + Peptidoglycan subunit of Synechocystis sp. PCC8603 + Undecaprenyl diphosphate  (cytosplasm)
   Genes: sll1833

2. Flypase
   Peptidoglycan subunit of Synechocystis sp. PCC8603 [cytosplasm] => Peptidoglycan subunit of Synechocystis sp. PCC8603 [periplasm]
   Genes: slr0488

Subsystem: Peptidoglycan biosynthesis